One subsystem of Gut microbiome atlas model msp_1415, a genome-scale metabolic model of Firmicutes bacterium UBA1702 (metagenomic species pangenome msp_1415): 9 reactions.
The model file names no subsystems; reactions are grouped by the subsystem or pathway that their identifiers have in BiGG, VMH, KEGG or MetaCyc, so a group may be only a fragment of its pathway.

1. ATP:4-amino-5-hydroxymethyl-2-methylpyrimidine 5-phosphotransferase, EC 2.7.1.49
   ATP + Toxopyrimidine -> ADP + 4-Amino-5-phosphomethyl-2-methylpyrimidine  (cytosol)

2. ATP:4-amino-2-methyl-5-phosphomethylpyrimidine phosphotransferase, EC 2.7.4.7
   ATP + 4-Amino-5-phosphomethyl-2-methylpyrimidine <-> ADP + 4-Amino-2-methyl-5-diphosphomethylpyrimidine  (cytosol)

3. 2-Methyl-4-amino-5-hydroxymethylpyrimidine-diphosphate:4-methyl-5-, EC 2.5.1.3
   H+ + 4-Methyl-5--2-phosphoethyl-thiazole + 4-Amino-2-methyl-5-diphosphomethylpyrimidine <-> PPi + Thiamine phosphate  (cytosol)

4. thiamin phosphatase, extracellular, EC 3.1.3.-, 3.1.3.2
   H2O + Thiamine phosphate -> Phosphate + H+ + Thiamin  (cytosol)

5. ATP:thiamin pyrophosphotransferase, EC 2.7.6.2
   ATP + Thiamin -> AMP + TPP  (cytosol)

6. Thiamin diphosphate phosphohydrolase, EC 3.6.1.15
   H2O + TPP -> Phosphate + H+ + Thiamine phosphate  (cytosol)

7. ATP:4-methyl-5-(2-hydroxyethyl)-thiazole 2-phosphotransferase, EC 2.7.1.50
   ATP + 4-Methyl-5--2-hydroxyethyl-thiazole -> ADP + 4-Methyl-5--2-phosphoethyl-thiazole  (cytosol)

8. 1-Deoxy-D-xylulose-5-phosphate pyruvate-lyase (carboxylating), EC 2.2.1.7
   Pyruvate + H+ + Glyceraldehyde3-phosphate -> CO2 + 1-deoxy-D-xylulose5-phosphate  (cytosol)

9. L-cysteine:[ThiI] sulfurtransferase, EC 2.8.1.7
   L-Cysteine + C15811 <-> L-Alanine + C15812  (cytosol)

Subsystem: Thiamine metabolism